One subsystem of Model Exported from COBRA Toolbox (hongzhonglu/yeast_GEM_multi_omics_analysis), a genome-scale metabolic model of Saccharomyces cerevisiae S288C: 19 reactions and 6 genes.

- H2O + palmitoyl-CoA => CoA + H+ + palmitate in the cytoplasm. peroxisomal acyl-CoA thioesterase, encoded by TES1.
- H+ + NADPH + trans-but-2-enoyl-ACP => NADP(+) + butanoyl-ACP in the cytoplasm. enoyl-ACP reductase (butanoyl-ACP), encoded by ETR1.
- H+ + NADPH + trans-hex-2-enoyl-ACP => NADP(+) + hexanoyl-ACP in the cytoplasm. enoyl-ACP reductase (hexanoyl-ACP), encoded by ETR1.
- H+ + NADPH + trans-oct-2-enoyl-ACP => NADP(+) + octanoyl-ACP in the cytoplasm. enoyl-ACP reductase (octanoyl-ACP), encoded by ETR1.
- H+ + NADPH + trans-tetradec-2-enoyl-CoA => myristoyl-CoA + NADP(+) in the cytoplasm. trans-2-enoyl-CoA reductase (n-C14:0CoA), encoded by TSC13.
- H+ + NADPH + trans-hexadec-2-enoyl-CoA => palmitoyl-CoA + NADP(+) in the cytoplasm. trans-2-enoyl-CoA reductase (n-C16:0CoA), encoded by TSC13.
- malonyl-CoA + H+ + palmitoyl-CoA => CO2 + CoA + 3-oxooctadecanoyl-CoA in the cytoplasm. elongase II (3-oxooctadecanoyl-CoA), encoded by ELO2.
- H+ + palmitoyl-CoA + oxygen + NADH => 2 H2O + palmitoleoyl-CoA(4-) + NAD in the cytoplasm. palmitoyl-CoA desaturase (n-C16:0CoA -> n-C16:1CoA), ER membrane, encoded by OLE1.
- H+ + NADPH + trans-octadec-2-enoyl-CoA => stearoyl-CoA + NADP(+) in the cytoplasm. trans-2-enoyl-CoA reductase (n-C18:0CoA), encoded by TSC13.
- malonyl-CoA + H+ + stearoyl-CoA => CO2 + CoA + 3-oxoicosanoyl-CoA in the cytoplasm. elongase II or III (3-oxoicosanoyl-CoA), encoded by ELO2 or ELO3.
- H+ + stearoyl-CoA + oxygen + NADH => 2 H2O + NAD + oleoyl-CoA in the cytoplasm. stearoyl-CoA desaturase (n-C18:0CoA -> n-C18:1CoA), ER membrane, encoded by OLE1.
- H+ + NADPH + trans-icos-2-enoyl-CoA => icosanoyl-CoA + NADP(+) in the cytoplasm. trans-2-enoyl-CoA reductase (n-C20:0CoA), encoded by TSC13.
- malonyl-CoA + H+ + icosanoyl-CoA => CO2 + CoA + 3-oxodocosanoyl-CoA in the cytoplasm. elongase II or III (3-oxodocosanoyl-CoA), encoded by ELO2 or ELO3.
- H+ + NADPH + trans-docos-2-enoyl-CoA => docosanoyl-CoA + NADP(+) in the cytoplasm. trans-2-enoyl-CoA reductase (n-C22:0CoA), encoded by TSC13.
- malonyl-CoA + H+ + docosanoyl-CoA => CO2 + CoA + 3-oxotetracosanoyl-CoA in the cytoplasm. elongase II or III (3-oxotetracosanoyl-CoA), encoded by ELO2 or ELO3.
- H+ + NADPH + trans-tetracos-2-enoyl-CoA => tetracosanoyl-CoA + NADP(+) in the cytoplasm. trans-2-enoyl-CoA reductase (n-C24:0CoA), encoded by TSC13.
- malonyl-CoA + H+ + tetracosanoyl-CoA => CO2 + CoA + 3-oxohexacosanoyl-CoA in the cytoplasm. elongase III (3-oxohexacosanoyl-CoA), encoded by ELO3.
- H+ + NADPH + trans-hexacos-2-enoyl-CoA => NADP(+) + hexacosanoyl-CoA in the cytoplasm. trans-2-enoyl-CoA reductase (n-C26:0CoA), encoded by TSC13.
- H2O + trans-2,cis-9-octadecadienoyl-CoA => CoA + H+ + (9Z,12Z)-octadecadienoate in the cytoplasm. palmitoyl-CoA hydrolase, no gene assigned. metabolites observed in metabolomics data (PR #156)

Genes: TES1, ETR1, ELO2, ELO3, TSC13, OLE1

Subsystem: Biosynthesis of unsaturated fatty acids